Cell Envelope Biosynthesis in an organism or community that the file does not name
Subsystem of iANig1029 (ZenglerLab/AspergillusGEM), a genome-scale metabolic model of an organism or community that the file does not name. It holds 40 reactions and 9 genes.

1. CDP-diacylglycerol synthetase (18:1(11Z)/16:0)
   CTP + 3 H+ + 1-(11Z)-octadecenoyl,2-hexadecanoyl-sn-glycerol 3-phosphate -> Diphosphate + CDP-1-(9Z)-octadecenoyl,2-hexadecanoyl-sn-glycerol  (_c)
   Genes: ANiger1015_5301

2. CDP-diacylglycerol: myo-inositol 3-phosphatidyltransferase (18:1(11Z)/16:0)
   Myo-Inositol + CDP-1-(9Z)-octadecenoyl,2-hexadecanoyl-sn-glycerol -> CMP + 2 H+ + 1-Phosphatidyl-D-myo-inositol (1-(11Z)-octadecenoyl,2-hexadecanoyl, 18:1(11Z)/16:0)  (_c)
   Genes: ANiger1015_2715

3. phosphatidylglycerolphosphate synthase (18:1(11Z)/16:0)
   Glycerol 3-phosphate + CDP-1-(9Z)-octadecenoyl,2-hexadecanoyl-sn-glycerol -> CMP + Phosphatidylglycerophosphate (1-(11Z)-octadecenoyl,2-hexadecanoyl, 18:1(11Z)/16:0)  (_c)
   Genes: ANiger1015_687

4. CDP-diacylglycerol synthetase (18:1(9Z)/16:0)
   CTP + 3 H+ + 1-(9Z)-octadecenoyl,2-hexadecanoyl-sn-glycerol 3-phosphate -> Diphosphate + CDP-1-(11Z)-octadecenoyl,2-hexadecanoyl-sn-glycerol  (_c)
   Genes: ANiger1015_5301

5. CDP-diacylglycerol: myo-inositol 3-phosphatidyltransferase (18:1(9Z)/16:0)
   Myo-Inositol + CDP-1-(11Z)-octadecenoyl,2-hexadecanoyl-sn-glycerol -> CMP + 2 H+ + 1-Phosphatidyl-D-myo-inositol (1-(9Z)-octadecenoyl,2-hexadecanoyl, 18:1(9Z)/16:0)  (_c)
   Genes: ANiger1015_2715

6. phosphatidylglycerolphosphate synthase (18:1(9Z)/16:0)
   Glycerol 3-phosphate + CDP-1-(11Z)-octadecenoyl,2-hexadecanoyl-sn-glycerol -> CMP + Phosphatidylglycerophosphate (1-(9Z)-octadecenoyl,2-hexadecanoyl, 18:1(9Z)/16:0)  (_c)
   Genes: ANiger1015_687

7. CDP-ethanolamine: diacylglycerol ethanolamine phosphotransferase (18:0/18:1(9Z))
   CDPethanolamine + 1,2-Diacyl-sn-glycerol (1-octadecanoyl,2-(9Z)-octadecenoyl, 18:0/18:1(9Z)) -> CMP + H+ + phosphatidylethanolamine (18:0/18:1(9Z))  (_c)
   Genes: ANiger1015_10038

8. phospholipase A2 (18:0/18:1(9Z))
   H2O + phosphatidylethanolamine (18:0/18:1(9Z)) -> H+ + octadecenoate (18:1(9Z)) + 1-Acyl-sn-glycero-3-phosphoethanolamine (18:0)  (_c)
   Genes: ANiger1015_8691

9. lysophospholipase (18:0)
   H2O + 1-Acyl-sn-glycero-3-phosphoethanolamine (18:0) -> H+ + Octadecanoate (n-C18:0) + sn-Glycero-3-phosphoethanolamine  (_c)
   Genes: ANiger1015_3648

10. phospholipase D (18:0/18:1(9Z))
   H2O + phosphatidylethanolamine (18:0/18:1(9Z)) -> Ethanolamine + H+ + 1-octadecanoyl,2-(9Z)-octadecenoyl-sn-glycerol 3-phosphate  (_c)
   Genes: ANiger1015_10155 or ANiger1015_4746 or ANiger1015_10155 or ANiger1015_4746 or ANiger1015_4463

11. Ethanolamine ammonia-lyase, EC 4.3.1.7
   Ethanolamine -> Acetaldehyde + Ammonium  (_c)

12. CDP-ethanolamine: diacylglycerol ethanolamine phosphotransferase (18:1(11Z)/18:1(9Z))
   CDPethanolamine + 1,2-Diacyl-sn-glycerol (1-(11Z)-octadecenoyl,2-(9Z)-octadecenoyl, 18:1(11Z)/18:1(9Z)) -> CMP + H+ + phosphatidylethanolamine (18:1(11Z)/18:1(9Z))  (_c)
   Genes: ANiger1015_10038

13. phospholipase A2 (18:1(11Z)/18:1(9Z))
   H2O + phosphatidylethanolamine (18:1(11Z)/18:1(9Z)) -> H+ + octadecenoate (18:1(9Z)) + 1-Acyl-sn-glycero-3-phosphoethanolamine (18:1(11Z))  (_c)
   Genes: ANiger1015_8691

14. lysophospholipase (18:1(11Z))
   H2O + 1-Acyl-sn-glycero-3-phosphoethanolamine (18:1(11Z)) -> H+ + Octadecenoate (n-C18:1) + sn-Glycero-3-phosphoethanolamine  (_c)
   Genes: ANiger1015_3648

15. phospholipase D (18:1(11Z)/18:1(9Z))
   H2O + phosphatidylethanolamine (18:1(11Z)/18:1(9Z)) -> Ethanolamine + H+ + 1-(11Z)-octadecenoyl,2-(9Z)-octadecenoyl-sn-glycerol 3-phosphate  (_c)
   Genes: ANiger1015_10155 or ANiger1015_4746 or ANiger1015_10155 or ANiger1015_4746 or ANiger1015_4463

16. CDP-ethanolamine: diacylglycerol ethanolamine phosphotransferase (18:1(9Z)/18:1(9Z))
   CDPethanolamine + 1,2-Diacyl-sn-glycerol (1,2-di-(9Z)-octadecenoyl, 18:1(9Z)/18:1(9Z)) -> CMP + H+ + phosphatidylethanolamine (18:1(9Z)/18:1(9Z))  (_c)
   Genes: ANiger1015_10038

17. phospholipase A2 (18:1(9Z)/18:1(9Z))
   H2O + phosphatidylethanolamine (18:1(9Z)/18:1(9Z)) -> H+ + octadecenoate (18:1(9Z)) + 1-Acyl-sn-glycero-3-phosphoethanolamine (18:1(9Z))  (_c)
   Genes: ANiger1015_8691

18. lysophospholipase (18:1(9Z))
   H2O + 1-Acyl-sn-glycero-3-phosphoethanolamine (18:1(9Z)) -> H+ + octadecenoate (18:1(9Z)) + sn-Glycero-3-phosphoethanolamine  (_c)
   Genes: ANiger1015_3648

19. phospholipase D (18:1(9Z)/18:1(9Z))
   H2O + phosphatidylethanolamine (18:1(9Z)/18:1(9Z)) -> Ethanolamine + H+ + 1,2-di-(9Z)-octadecenoyl-sn-glycerol 3-phosphate  (_c)
   Genes: ANiger1015_10155 or ANiger1015_4746 or ANiger1015_10155 or ANiger1015_4746 or ANiger1015_4463

20. phospholipase A2 (18:0/18:2(9Z,12Z))
   H2O + phosphatidylethanolamine (18:0/18:2(9Z,12Z)) -> H+ + linoleic acid (all cis C18:2) n-6 + 1-Acyl-sn-glycero-3-phosphoethanolamine (18:0)  (_c)
   Genes: ANiger1015_8691

21. phospholipase A2 (18:0/18:3(5Z,12Z,15Z))
   H2O + phosphatidylethanolamine (18:0/18:3(5Z,9Z,12Z)) -> H+ + 1-Acyl-sn-glycero-3-phosphoethanolamine (18:0) + pinolenic acid (18:3(5Z,9Z,12Z))  (_c)
   Genes: ANiger1015_8691

22. phospholipase A2 (18:0/18:4(5Z,9Z,12Z,15Z))
   H2O + phosphatidylethanolamine (18:0/18:4(5Z,9Z,12Z,15Z)) -> coniferonic acid (18:4(5Z,9Z,12Z,15Z)) + 1-Acyl-sn-glycero-3-phosphoethanolamine (18:0)  (_c)
   Genes: ANiger1015_8691

23. phospholipase A2 (18:1(11Z)/18:2(9Z,12Z))
   H2O + phosphatidylethanolamine (18:1(11Z)/18:2(9Z,12Z)) -> H+ + linoleic acid (all cis C18:2) n-6 + 1-Acyl-sn-glycero-3-phosphoethanolamine (18:1(11Z))  (_c)
   Genes: ANiger1015_8691

24. phospholipase A2 (18:1(11Z)/18:3(5Z,12Z,15Z))
   H2O + phosphatidylethanolamine (18:1(11Z)/18:3(5Z,9Z,12Z)) -> H+ + 1-Acyl-sn-glycero-3-phosphoethanolamine (18:1(11Z)) + pinolenic acid (18:3(5Z,9Z,12Z))  (_c)
   Genes: ANiger1015_8691

25. phospholipase A2 (18:1(11Z)/18:4(5Z,9Z,12Z,15Z))
   H2O + phosphatidylethanolamine (18:1(11Z)/18:4(5Z,9Z,12Z,15Z)) -> coniferonic acid (18:4(5Z,9Z,12Z,15Z)) + 1-Acyl-sn-glycero-3-phosphoethanolamine (18:1(11Z))  (_c)
   Genes: ANiger1015_8691

26. phospholipase A2 (18:1(9Z)/18:2(9Z,12Z))
   H2O + phosphatidylethanolamine (18:1(9Z)/18:2(9Z,12Z)) -> H+ + linoleic acid (all cis C18:2) n-6 + 1-Acyl-sn-glycero-3-phosphoethanolamine (18:1(9Z))  (_c)
   Genes: ANiger1015_8691

27. phospholipase A2 (18:1(9Z)/18:3(5Z,12Z,15Z))
   H2O + phosphatidylethanolamine (18:1(9Z)/18:3(5Z,9Z,12Z)) -> H+ + 1-Acyl-sn-glycero-3-phosphoethanolamine (18:1(9Z)) + pinolenic acid (18:3(5Z,9Z,12Z))  (_c)
   Genes: ANiger1015_8691

28. phospholipase A2 (18:1(9Z)/18:4(5Z,9Z,12Z,15Z))
   H2O + phosphatidylethanolamine (18:1(9Z)/18:4(5Z,9Z,12Z,15Z)) -> coniferonic acid (18:4(5Z,9Z,12Z,15Z)) + 1-Acyl-sn-glycero-3-phosphoethanolamine (18:1(9Z))  (_c)
   Genes: ANiger1015_8691

29. phospholipase A2 (18:2(9Z,12Z)/18:3(5Z,12Z,15Z))
   H2O + phosphatidylethanolamine (18:2(9Z,12Z)/18:3(5Z,9Z,12Z)) -> H+ + 1-Acyl-sn-glycero-3-phosphoethanolamine (18:2(9Z,12Z)) + pinolenic acid (18:3(5Z,9Z,12Z))  (_c)
   Genes: ANiger1015_8691

30. lysophospholipase (18:2(9Z,12Z))
   H2O + 1-Acyl-sn-glycero-3-phosphoethanolamine (18:2(9Z,12Z)) -> H+ + linoleic acid (all cis C18:2) n-6 + sn-Glycero-3-phosphoethanolamine  (_c)
   Genes: ANiger1015_3648

31. phospholipase D (18:0/18:2(9Z,12Z))
   H2O + phosphatidylethanolamine (18:0/18:2(9Z,12Z)) -> Ethanolamine + H+ + 1-octadecanoyl,2-(9Z,12Z)-octadecadienoyl-sn-glycerol 3-phosphate  (_c)
   Genes: ANiger1015_10155 or ANiger1015_4746 or ANiger1015_10155 or ANiger1015_4746 or ANiger1015_4463

32. phospholipase D (18:0/18:3(5Z,12Z,15Z))
   H2O + phosphatidylethanolamine (18:0/18:3(5Z,9Z,12Z)) -> Ethanolamine + H+ + 1-octadecanoyl,2-(5Z,9Z,12Z)-octadecatrienoyl-sn-glycerol 3-phosphate  (_c)
   Genes: ANiger1015_10155 or ANiger1015_4746 or ANiger1015_10155 or ANiger1015_4746 or ANiger1015_4463

33. phospholipase D (18:0/18:4(5Z,9Z,12Z,15Z))
   H2O + phosphatidylethanolamine (18:0/18:4(5Z,9Z,12Z,15Z)) -> Ethanolamine + H+ + 1-octadecanoyl,2-(5Z,9Z,12Z,15Z)-octadecatetraenoyl-sn-glycerol 3-phosphate  (_c)
   Genes: ANiger1015_10155 or ANiger1015_4746 or ANiger1015_10155 or ANiger1015_4746 or ANiger1015_4463

34. phospholipase D (18:1(11Z)/18:2(9Z,12Z))
   H2O + phosphatidylethanolamine (18:1(11Z)/18:2(9Z,12Z)) -> Ethanolamine + H+ + 1-(11Z)-octadecenoyl,2-(9Z,12Z)-octadecadienoyl-sn-glycerol 3-phosphate  (_c)
   Genes: ANiger1015_10155 or ANiger1015_4746 or ANiger1015_10155 or ANiger1015_4746 or ANiger1015_4463

35. phospholipase D (18:1(11Z)/18:3(5Z,12Z,15Z))
   H2O + phosphatidylethanolamine (18:1(11Z)/18:3(5Z,9Z,12Z)) -> Ethanolamine + H+ + 1-(11Z)-octadecenoyl,2-(5Z,9Z,12Z)-octadecatrienoyl-sn-glycerol 3-phosphate  (_c)
   Genes: ANiger1015_10155 or ANiger1015_4746 or ANiger1015_10155 or ANiger1015_4746 or ANiger1015_4463

36. phospholipase D (18:1(11Z)/18:4(5Z,9Z,12Z,15Z))
   H2O + phosphatidylethanolamine (18:1(11Z)/18:4(5Z,9Z,12Z,15Z)) -> Ethanolamine + H+ + 1-(11Z)-octadecenoyl,2-(5Z,9Z,12Z,15Z)-octadecatetraenoyl-sn-glycerol 3-phosphate  (_c)
   Genes: ANiger1015_10155 or ANiger1015_4746 or ANiger1015_10155 or ANiger1015_4746 or ANiger1015_4463

37. phospholipase D (18:1(9Z)/18:2(9Z,12Z))
   H2O + phosphatidylethanolamine (18:1(9Z)/18:2(9Z,12Z)) -> Ethanolamine + H+ + 1-(9Z)-octadecenoyl,2-(9Z,12Z)-octadecadienoyl-sn-glycerol 3-phosphate  (_c)
   Genes: ANiger1015_10155 or ANiger1015_4746 or ANiger1015_10155 or ANiger1015_4746 or ANiger1015_4463

38. phospholipase D (18:1(9Z)/18:3(5Z,12Z,15Z))
   H2O + phosphatidylethanolamine (18:1(9Z)/18:3(5Z,9Z,12Z)) -> Ethanolamine + H+ + 1-(9Z)-octadecenoyl,2-(5Z,9Z,12Z)-octadecatrienoyl-sn-glycerol 3-phosphate  (_c)
   Genes: ANiger1015_10155 or ANiger1015_4746 or ANiger1015_10155 or ANiger1015_4746 or ANiger1015_4463

39. phospholipase D (18:1(9Z)/18:4(5Z,9Z,12Z,15Z))
   H2O + phosphatidylethanolamine (18:1(9Z)/18:4(5Z,9Z,12Z,15Z)) -> Ethanolamine + H+ + 1-(9Z)-octadecenoyl,2-(5Z,9Z,12Z,15Z)-octadecatetraenoyl-sn-glycerol 3-phosphate  (_c)
   Genes: ANiger1015_10155 or ANiger1015_4746 or ANiger1015_10155 or ANiger1015_4746 or ANiger1015_4463

40. phospholipase D (18:2(9Z,12Z)/18:3(5Z,12Z,15Z))
   H2O + phosphatidylethanolamine (18:2(9Z,12Z)/18:3(5Z,9Z,12Z)) -> Ethanolamine + H+ + 1-(9Z,12Z)-octadecadienoyl,2-(5Z,9Z,12Z)-octadecatrienoyl-sn-glycerol 3-phosphate  (_c)
   Genes: ANiger1015_10155 or ANiger1015_4746 or ANiger1015_10155 or ANiger1015_4746 or ANiger1015_4463